A KEGG organism pathway
Organism: Streptococcus parasanguinis FW213 (Prokaryotes > Bacteria > Bacilli > Streptococcus)
Projected from a reference pathway through KEGG orthologs, so not all of it need apply to this organism.

[Reaction sequence 1 (genes listed for only part of it)]
Step 1: D-Ribulose 5-phosphate + Formaldehyde => D-arabino-Hex-3-ulose 6-phosphate. Reaction R05338. No gene is listed for this step.
Step 2: D-arabino-Hex-3-ulose 6-phosphate => D-Fructose 6-phosphate. Reaction R05339. No gene is listed for this step.
Step 3: D-Fructose 6-phosphate => D-Fructose 1,6-bisphosphate. ATP + D-Fructose 6-phosphate <=> ADP + D-Fructose 1,6-bisphosphate (R00756, EC 2.7.1.11). Catalysed by 6-phosphofructokinase 1: Spaf_0782.
Step 4: D-Fructose 1,6-bisphosphate <=> D-Glyceraldehyde 3-phosphate. D-Fructose 1,6-bisphosphate <=> Glycerone phosphate + D-Glyceraldehyde 3-phosphate (R01068, EC 4.1.2.13). Catalysed by fructose-bisphosphate aldolase, class II: fbaA (Spaf_0481).

[Further reactions]
  Glycine => L-Serine. 5,10-Methylenetetrahydrofolate + Glycine + H2O <=> Tetrahydrofolate + L-Serine (R00945, EC 2.1.2.1). Catalysed by glycine hydroxymethyltransferase: glyA (Spaf_1033).
  2-Phospho-D-glycerate <=> Phosphoenolpyruvate. 2-Phospho-D-glycerate <=> Phosphoenolpyruvate + H2O (R00658, EC 4.2.1.11). Catalysed by enolase 1/2/3: Spaf_1415.
  Phosphoenolpyruvate => Oxaloacetate. Orthophosphate + Oxaloacetate <=> H2O + Phosphoenolpyruvate + CO2 (R00345, EC 4.1.1.31). Catalysed by phosphoenolpyruvate carboxylase: Spaf_1440.
  Acetate <=> Acetyl phosphate. ATP + Acetate <=> ADP + Acetyl phosphate (R00315, EC 2.7.2.1). Catalysed by acetate kinase: ackA (Spaf_0293).
  Acetyl phosphate <=> Acetyl-CoA. Acetyl-CoA + Orthophosphate <=> CoA + Acetyl phosphate (R00230, EC 2.3.1.8). Catalysed by phosphate acetyltransferase: Spaf_0992.
  D-Fructose 1,6-bisphosphate => D-Fructose 6-phosphate. D-Fructose 1,6-bisphosphate + H2O <=> D-Fructose 6-phosphate + Orthophosphate (R00762, EC 3.1.3.11). Catalysed by fructose-1,6-bisphosphatase III: fbp3 (Spaf_1266).
  O-Phospho-L-serine => L-Serine. O-Phospho-L-serine + H2O <=> L-Serine + Orthophosphate (R00582, EC 3.1.3.3). Catalysed by phosphoserine phosphatase: serB (Spaf_1418).
  L-Serine => 5,10-Methylenetetrahydromethanopterin. L-Serine + 5,6,7,8-Tetrahydromethanopterin <=> 5,10-Methylenetetrahydromethanopterin + Glycine + H2O (R09099, EC 2.1.2.1). Catalysed by glycine hydroxymethyltransferase: glyA.
  2-Phospho-D-glycerate <=> 3-Phospho-D-glycerate (R01518, EC 5.4.2.11). Catalysed by 2,3-bisphosphoglycerate-dependent phosphoglycerate mutase: pgaM3 (Spaf_0617), Spaf_0248, Spaf_0483.

The pathway described above: Methane metabolism - Streptococcus parasanguinis FW213
KEGG pathway scf00680
Class: Metabolism > Energy metabolism
